One subsystem of SRR9206474.asm1 (Gibbons-Lab/2021_microbiome_course_data), a genome-scale metabolic model of an organism or community that the file does not name: 39 reactions and 9 genes.
The model file names no subsystems; reactions are grouped by the subsystem or pathway that their identifiers have in BiGG, VMH, KEGG or MetaCyc, so a group may be only a fragment of its pathway.

1. 1,4-alpha-D-glucan transport via diffusion (extracellular to periplasm) irreversible, EC 2.4.1.161
   1,4-alpha-D-glucan [extracellular space] => 1,4-alpha-D-glucan [periplasm]

2. 2 5 diketo D gluconate transport via diffusion  extracellular to periplasm
   2,5-diketo-D-gluconate [extracellular space] <=> 2,5-diketo-D-gluconate [periplasm]

3. 3-methylbutanoic acid transport via diffusion (extracellular to periplasm)
   3-Methylbutanoic acid [extracellular space] <=> 3-Methylbutanoic acid [periplasm]

4. 4 Oxopentanoate transport via diffusion
   4 Oxopentanoate [extracellular space] <=> 4 Oxopentanoate [periplasm]

5. Ampicilin transport  extracellular
   Ampicillin [extracellular space] <=> Ampicillin [periplasm]

6. Arsenate transporter (extracellular to periplasm)
   Arsenate [extracellular space] <=> Arsenate [periplasm]

7. L Carnosine transport via diffusion  extracellular to periplasm
   L-Carnosine [extracellular space] <=> L-Carnosine [periplasm]

8. Chloramphenicol transport via TolC system
   Chloramphenicol [periplasm] + H+ [periplasm] => Chloramphenicol [extracellular space] + H+ [cytosol]
   Genes: k141_2976_8 or (k141_1885_31 and k141_606_71) or (k141_483_21 and k141_606_71) or (k141_1885_31 and k141_483_20 and k141_606_71)

9. Co transport via diffusion (extracellular to periplasm)
   Carbon monoxide [extracellular space] <=> Carbon monoxide [periplasm]
   Genes: none (spontaneous)

10. Cupper transport via ton system  extracellular
   Copper [extracellular space] + H+ [periplasm] => Copper [periplasm] + H+ [cytosol]
   Genes: k141_3008_133

11. Doxorubicin transport via TolC system
   Doxorubicin [periplasm] + H+ [periplasm] => Doxorubicin [extracellular space] + H+ [cytosol]
   Genes: (k141_1885_31 and k141_606_71) or (k141_483_21 and k141_606_71)

12. Ferric-dicitrate transport via ton system (extracellular)
   Fe(III)dicitrate [extracellular space] + H+ [periplasm] => Fe(III)dicitrate [periplasm] + H+ [cytosol]
   Genes: k141_3008_133 or k141_3352_119

13. Fe-enterobactin transport via ton system (extracellular)
   Fe-enterobactin [extracellular space] + H+ [periplasm] => Fe-enterobactin [periplasm] + H+ [cytosol]
   Genes: k141_3008_133 and k141_3352_119

14. Fusidic acid transport via TolC system
   Fusidic acid [periplasm] + H+ [periplasm] => Fusidic acid [extracellular space] + H+ [cytosol]
   Genes: (k141_1885_31 and k141_606_71) or (k141_483_21 and k141_606_71)

15. Bicarbonate transport via diffusion (extracellular to periplasm)
   Bicarbonate [extracellular space] <=> Bicarbonate [periplasm]

16. Heptanoate transport via diffusion  extracellular to periplasm
   Heptanoate [extracellular space] => Heptanoate [periplasm]

17. MaltoseMaltotriose transport via diffusion (extracellular to periplasm) irreversible
   Maltose [extracellular space] => Maltose [periplasm]

18. M xylene  outer membrane porin transport
   M-Xylene [extracellular space] <=> M-Xylene [periplasm]

19. 7 Phenylheptanoic acid transport via diffusion  extracellular to periplasm
   7 Phenylheptanoic acid [extracellular space] => 7 Phenylheptanoic acid [periplasm]

20. 6 Phenylhexanoic transport via diffusion  extracellular to periplasm
   6 Phenylhexanoic acid [extracellular space] => 6 Phenylhexanoic acid [periplasm]

21. 8 Phenyloctanoic acid transport via diffusion  extracellular to periplasm
   8 Phenyloctanoic acid [extracellular space] => 8 Phenyloctanoic acid [periplasm]

22. 5 Phenylvaleric acid transport via diffusion  extracellular to periplasm
   5 phenylvaleric acid [extracellular space] => 5 phenylvaleric acid [periplasm]

23. Pentanoate transport via diffusion (extracellular to periplasm)
   Pentanoate [extracellular space] <=> Pentanoate [periplasm]

24. P xylene  outer membrane porin transport
   P-methyltoluene [extracellular space] <=> P-methyltoluene [periplasm]

25. R 3 Hydroxy acid transport diffusion C50  extracellular to periplasm
   3 Hydroxypentanoic acid [periplasm] <=> 3 Hydroxypentanoic acid [extracellular space]

26. R 3 Hydroxy acid transport diffusion C70  extracellular to periplasm
   3 hydroxyheptanoic acid [periplasm] <=> 3 hydroxyheptanoic acid [extracellular space]

27. R 3 Hydroxyphenyl acid transport diffusion C50  extracellularperiplasm
   3 Hydroxy 5 phenylpentanoic acic [periplasm] <=> 3 Hydroxy 5 phenylpentanoic acic [extracellular space]

28. R 3 Hydroxyphenyl acid transport diffusion C60  extracellularperiplasm
   3 Hydroxy 6 phenylhexanoic acid [periplasm] <=> 3 Hydroxy 6 phenylhexanoic acid [extracellular space]

29. R 3 Hydroxyphenyl acid transport diffusion C70  extracellularperiplasm
   3 Hydroxy 7 phenylheptanoic acid [periplasm] <=> 3 Hydroxy 7 phenylheptanoic acid [extracellular space]

30. R 3 Hydroxyphenyl acid transport diffusion C80  extracellularperiplasm
   3 Hydroxy 8 phenyloctanoic acid [periplasm] <=> 3 Hydroxy 8 phenyloctanoic acid [extracellular space]

31. Salmochelin S4 Fe III transport via ton system extracellular
   H+ [periplasm] + Salmochelin-S4-Fe-III [extracellular space] => H+ [cytosol] + Salmochelin-S4-Fe-III [periplasm]
   Genes: k141_3352_115

32. Siroheme ton dependend transport system  extracellular to periplasm
   H+ [periplasm] + Siroheme [extracellular space] => H+ [cytosol] + Siroheme [periplasm]
   Genes: k141_2308_2 and k141_3008_133

33. Trinitrotoluene transport via diffusion  extracellular to periplasm  irreversible
   2 4 6 Trinitrotoluene [extracellular space] => 2 4 6 Trinitrotoluene [periplasm]

34. Toluene  outer membrane porin transport
   Toluene [extracellular space] <=> Toluene [periplasm]

35. Tetracycline transport via TolC system
   H+ [periplasm] + Tetracycline [periplasm] => H+ [cytosol] + Tetracycline [extracellular space]
   Genes: k141_2976_8 or (k141_1885_31 and k141_606_71) or (k141_483_21 and k141_606_71) or (k141_1885_31 and k141_483_20 and k141_606_71)

36. Novobiocin transport via diffusion (extracellular to periplasm)
   Novobiocin [extracellular space] <=> Novobiocin [periplasm]
   Genes: none (spontaneous)

37. Novobiocin transport via TolC system
   H+ [periplasm] + Novobiocin [periplasm] => H+ [cytosol] + Novobiocin [extracellular space]
   Genes: (k141_1885_31 and k141_606_71) or (k141_483_21 and k141_606_71)

38. Protoheme transport irreversible out via diffusion (periplasm to extracellular)
   Protoheme [periplasm] => Protoheme [extracellular space]

39. Heme ton dependend transport system  extracellular to periplasm
   H+ [periplasm] + Protoheme [extracellular space] => H+ [cytosol] + Protoheme [periplasm]
   Genes: k141_2308_2 and k141_3008_133

Genes: k141_2976_8, k141_1885_31, k141_606_71, k141_483_21, k141_483_20, k141_3008_133, k141_3352_119, k141_2308_2, k141_3352_115

Subsystem: Transport, Outer Membrane